One subsystem of KBase model GCF_000189295.2, a genome-scale metabolic model of Pseudodesulfovibrio mercurii: 37 reactions and 39 genes.
The model file names no subsystems; reactions are grouped by the subsystem or pathway that their identifiers have in BiGG, VMH, KEGG or MetaCyc, so a group may be only a fragment of its pathway.

reaction | equation | compartment | EC | gene rule | PMID
ATP:CMP phosphotransferase | ATP + CMP + H+ ⇌ ADP + CDP | cytosol | 2.7.4.14, 2.7.4.25 | DND132_RS07675 and DND132_RS06315 and DND132_RS13380 | -
ATP:CDP phosphotransferase | ATP + CDP ⇌ ADP + CTP | cytosol | 2.7.4.6 | DND132_RS02585 | -
2'-Deoxyuridine 5'-triphosphate:oxydized-thioredoxin 2'-oxidoreductase | CTP + trdrd → H2O + dCTP + trdox | cytosol | 1.17.4.2 | DND132_RS06245 and DND132_RS16455 | -
ATP:dCDP phosphotransferase | ATP + dCDP ⇌ ADP + dCTP | cytosol | 2.7.4.6 | DND132_RS02585 | -
NADPH:oxidized-thioredoxin oxidoreductase | NADPH + H+ + trdox ⇌ NADP + trdrd | cytosol | 1.6.4.5, 1.8.1.9 | DND132_RS03475 and DND132_RS07895 and DND132_RS01370 | -
2'-Deoxyuridine 5'-triphosphate:oxydized-thioredoxin 2'-oxidoreductase | UTP + trdrd → H2O + dUTP + trdox | cytosol | 1.17.4.2 | DND132_RS06245 and DND132_RS16455 | -
ATP:dUDP phosphotransferase | ATP + dUDP ⇌ ADP + dUTP | cytosol | 2.7.4.6 | DND132_RS02585 | -
dUTP nucleotidohydrolase | H2O + dUTP → PPi + 2 H+ + dUMP | cytosol | 3.6.1.19, 3.6.1.23 | DND132_RS02525 | -
2'-Deoxyuridine 5'-monophosphate phosphohydrolase | H2O + dUMP → Phosphate + Deoxyuridine | cytosol | 3.1.3.5 | DND132_RS14780 or DND132_RS01795 | -
deoxyuridine:orthophosphate 2-deoxy-D-ribosyltransferase | Phosphate + Deoxyuridine ⇌ Uracil + deoxyribose-1-phosphate | cytosol | 2.4.2.1, 2.4.2.23, 2.4.2.3 | DND132_RS12890 and DND132_RS00655 | -
uracil hydro-lyase (adding D-ribose 5-phosphate;pseudouridine-5'-phosphate-forming) | Uracil + ribose-5-phosphate → H2O + Pseudouridine 5'-phosphate | cytosol | 3.2.-.-, 4.2.1.70 | (DND132_RS00210 and DND132_RS10335) or (DND132_RS02250 and DND132_RS14310 and DND132_RS14660 and DND132_RS14655 and DND132_RS16725 and DND132_RS01185) | -
UMP:diphosphate phospho-alpha-D-ribosyltransferase | Uracil + PRPP → PPi + H+ + UMP | cytosol | 2.4.2.9 | DND132_RS08610 and DND132_RS16720 | -
Uridine 5'-monophosphate phosphohydrolase | H2O + UMP → Phosphate + Uridine | cytosol | 3.1.3.5 | DND132_RS14780 | -
ATP:UMP phosphotransferase | ATP + H+ + UMP → ADP + UDP | cytosol | 2.7.4.14, 2.7.4.22, 2.7.4.4 | - | -
thymidine:phosphate deoxy-alpha-D-ribosyltransferase | Phosphate + Thymidine ⇌ Thymine + deoxyribose-1-phosphate | cytosol | 2.4.2.2, 2.4.2.4 | DND132_RS11840 | -
5,10-methylenetetrahydrofolate,NADPH:dUMP C-methyltransferase | 5-10-Methylenetetrahydrofolate + dUMP + FADH2 → FAD + H+ + Tetrahydrofolate + dTMP | cytosol | 2.1.1.148 | - | -
Thymidylate 5'-phosphohydrolase | H2O + dTMP → Phosphate + Thymidine | cytosol | 3.1.3.35, 3.1.3.5 | DND132_RS14780 | -
ATP:dTMP phosphotransferase | ATP + H+ + dTMP ⇌ ADP + dTDP | cytosol | 2.7.4.12, 2.7.4.13, 2.7.4.9 | DND132_RS01785 | -
ATP:dTDP phosphotransferase | ATP + dTDP ⇌ ADP + TTP | cytosol | 2.7.4.6 | DND132_RS02585 | -
UTP:ammonia ligase(ADP-forming) | ATP + NH3 + UTP ⇌ ADP + Phosphate + CTP + 2 H+ | cytosol | 6.3.4.2 | DND132_RS02800 | -
ATP:dCMP phosphotransferase | ATP + H+ + dCMP ⇌ ADP + dCDP | cytosol | 2.7.4.14, 2.7.4.25 | DND132_RS06315 and DND132_RS07675 and DND132_RS13380 | -
2'-Deoxycytidine 5'-monophosphate phosphohydrolase | H2O + dCMP → Phosphate + Deoxycytidine | cytosol | 3.1.3.-, 3.1.3.5 | DND132_RS14780 | -
Deoxycytidine aminohydrolase | H2O + H+ + Deoxycytidine → NH3 + Deoxyuridine | cytosol | 3.5.4.14, 3.5.4.5 | DND132_RS11850 | -
Orotidine-5'-phosphate:diphosphate phospho-alpha-D-ribosyl-transferase | PRPP + Orotate → PPi + H+ + Orotidylic acid | cytosol | 2.4.2.10 | DND132_RS14080 | -
orotidine-5'-phosphate carboxy-lyase (UMP-forming) | H+ + Orotidylic acid → CO2 + UMP | cytosol | 4.1.1.23 | DND132_RS16855 | -
(S)-Dihydroorotate amidohydrolase | H2O + S-Dihydroorotate ⇌ H+ + N-Carbamoyl-L-aspartate | cytosol | 3.5.2.3 | DND132_RS14085 and DND132_RS12320 | -
Cytidine-5'-monophosphate phosphohydrolase | H2O + CMP → Phosphate + Cytidine | cytosol | 3.1.3.5, 3.1.3.91 | DND132_RS14780 | -
ITP:cytidine 5'-phosphotransferase | ITP + Cytidine ⇌ CMP + H+ + IDP | cytosol | 2.7.1.48 | DND132_RS06315 and DND132_RS07675 and DND132_RS13380 | -
Cytidine aminohydrolase | H2O + H+ + Cytidine → NH3 + Uridine | cytosol | 3.5.4.5 | DND132_RS11850 | -
hydrogen-carbonate:L-glutamine amido-ligase (ADP-forming, carbamate-phosphorylating) | H2O + 2 ATP + L-Glutamine + H2CO3 → 2 ADP + Phosphate + L-Glutamate + 2 H+ + Carbamoylphosphate | cytosol | 6.3.5.5 | DND132_RS04790 and DND132_RS13140 and DND132_RS16975 | -
Carbamoyl-phosphate:L-aspartate carbamoyltransferase | L-Aspartate + Carbamoylphosphate → Phosphate + H+ + N-Carbamoyl-L-aspartate | cytosol | 2.1.3.2 | DND132_RS12315 | -
5,6-Dihydrouracil amidohydrolase | H2O + Hydrouracil → H+ + 3-Ureidopropanoate | cytosol | 3.5.2.2 | DND132_RS06825 | -
N-Carbamoyl-beta-alanine amidohydrolase | H2O + 2 H+ + 3-Ureidopropanoate → CO2 + NH3 + beta-Alanine | cytosol | 3.5.1.6 | DND132_RS14090 and DND132_RS06445 | -
5,6-Dihydrothymine amidohydrolase | H2O + Dihydrothymine → H+ + 3-Ureidoisobutyrate | cytosol | 3.5.2.2 | DND132_RS06825 | -
3-Ureidoisobutyrate amidohydrolase | H2O + 2 H+ + 3-Ureidoisobutyrate → CO2 + NH3 + 3-Aminoisobutanoate | cytosol | 3.5.1.6 | DND132_RS14090 and DND132_RS06445 | -
ATP:UDP phosphotransferase | ATP + UDP ⇌ ADP + UTP | cytosol | 2.7.4.6 | DND132_RS02585 | -
UTP:L-glutamine amido-ligase (ADP-forming) | H2O + ATP + L-Glutamine + UTP → ADP + Phosphate + L-Glutamate + CTP + 2 H+ | cytosol | 6.3.4.2 | DND132_RS02800 | -

Genes: DND132_RS07675, DND132_RS06315, DND132_RS13380, DND132_RS02585, DND132_RS14090, DND132_RS06445, DND132_RS14780, DND132_RS06245, DND132_RS16455, DND132_RS16855, DND132_RS14080, DND132_RS14085, DND132_RS12320, DND132_RS11840, DND132_RS00210, DND132_RS10335, DND132_RS02250, DND132_RS14310, DND132_RS14660, DND132_RS14655, DND132_RS16725, DND132_RS01185, DND132_RS08610, DND132_RS16720, DND132_RS02800, DND132_RS12315, DND132_RS04790, DND132_RS13140, DND132_RS16975, DND132_RS11850, DND132_RS06825, DND132_RS01795, DND132_RS12890, DND132_RS00655, DND132_RS02525, DND132_RS01785, DND132_RS03475, DND132_RS07895, DND132_RS01370

Subsystem: Pyrimidine metabolism